peptidoglycan maturation (meso-diaminopimelate containing) in an organism or community that the file does not name
Subsystem of bin_216 (David-Lee86/min-com-choc), a genome-scale metabolic model of an organism or community that the file does not name. It holds 12 reactions and 3 genes.

reaction | equation | compartment | EC | gene rule | PMID
RXN-16650 | a nascent peptidoglycan with (L-alanyl-γ-D-glutamyl-meso-2,6-diaminopimeloyl-D-alanyl-D-alanine) pentapeptide + β-D-GlcNAc-(1→4)-Mur2Ac(oyl-L-Ala-γ-D-Glu-DAP-D-Ala-D-Ala)-PP-Und => a nascent peptidoglycan with (L-alanyl-γ-D-glutamyl-meso-2,6-diaminopimeloyl-D-alanyl-D-alanine) pentapeptide + di-trans,octa-cis-undecaprenyl diphosphate | cytosol | - | (bin_216_contig8_116006_117982_-) or (bin_216_contig10_97517_99802_-) | -
RXN-16685 | a nascent peptidoglycan with (L-alanyl-γ-D-glutamyl-meso-2,6-diaminopimeloyl-D-alanyl-D-alanine) pentapeptide => a mature peptidoglycan with (L-alanyl-γ-D-glutamyl-meso-2,6-diaminopimeloyl-D-alanyl-D-alanine) pentapeptide + di-trans,octa-cis-undecaprenyl diphosphate + H+ | cytosol | - | - | -
RXN-16649 | a nascent peptidoglycan with (L-alanyl-γ-D-glutamyl-meso-2,6-diaminopimeloyl-D-alanyl-D-alanine) pentapeptide + H2O => a nascent peptidoglycan with (L-alanyl-γ-D-glutamyl-meso-2,6-diaminopimeloyl-D-alanine) tetrapeptide + D-alanine | cytosol | - | (bin_216_contig8_116006_117982_-) or (bin_216_contig2_124512_125846_+) or (bin_216_contig10_97517_99802_-) | -
RXN-16660 | a nascent peptidoglycan with (L-alanyl-γ-D-glutamyl-meso-2,6-diaminopimeloyl-D-alanine) tetrapeptide + a peptidoglycan internal segment with (L-alanyl-γ-D-glutamyl-meso-2,6-diaminopimeloyl-D-alanine) tetrapeptide => a nascent peptidoglycan with L,D cross links (meso-diaminopimelate containing) + D-alanine | cytosol | - | - | -
RXN-16690 | a nascent peptidoglycan with L,D cross links (meso-diaminopimelate containing) => a mature peptidoglycan with L,D cross-links (meso-diaminopimelate containing) + di-trans,octa-cis-undecaprenyl diphosphate + H+ | cytosol | - | - | -
RXN-16664 | a nascent peptidoglycan with (L-alanyl-γ-D-glutamyl-meso-2,6-diaminopimeloyl-D-alanine) tetrapeptide + H2O => a nascent peptidoglycan with (L-alanyl-γ-D-glutamyl-meso-2,6-diaminopimelate) tripeptide + D-alanine | cytosol | - | - | -
RXN-16688 | a nascent peptidoglycan with (L-alanyl-γ-D-glutamyl-meso-2,6-diaminopimelate) tripeptide => a mature peptidoglycan with (L-alanyl-γ-D-glutamyl-meso-2,6-diaminopimelate) tripeptide + di-trans,octa-cis-undecaprenyl diphosphate + H+ | cytosol | - | - | -
RXN-16665 | a nascent peptidoglycan with (L-alanyl-γ-D-glutamyl-meso-2,6-diaminopimeloyl-D-alanine) tetrapeptide + glycine => a nascent peptidoglycan with (L-alanyl-γ-D-glutamyl-meso-2,6-diaminopimeloyl-glycine) tetrapeptide + D-alanine | cytosol | - | - | -
RXN-16691 | a nascent peptidoglycan with (L-alanyl-γ-D-glutamyl-meso-2,6-diaminopimeloyl-glycine) tetrapeptide => a mature peptidoglycan with (L-alanyl-γ-D-glutamyl-meso-2,6-diaminopimeloyl-glycine) tetrapeptide + H+ + di-trans,octa-cis-undecaprenyl diphosphate | cytosol | - | - | -
RXN-16687 | a nascent peptidoglycan with (L-alanyl-γ-D-glutamyl-meso-2,6-diaminopimeloyl-D-alanine) tetrapeptide => a mature peptidoglycan (with L-alanyl-γ-D-glutamyl-meso-2,6-diaminopimeloyl-D-alanine tetrapeptide) + di-trans,octa-cis-undecaprenyl diphosphate + H+ | cytosol | - | - | -
RXN-16659: peptidoglycan transpeptidase (Gram-negative bacteria) | a peptidoglycan internal segment with (L-alanyl-γ-D-glutamyl-meso-2,6-diaminopimeloyl-D-alanine) tetrapeptide + a nascent peptidoglycan with (L-alanyl-γ-D-glutamyl-meso-2,6-diaminopimeloyl-D-alanyl-D-alanine) pentapeptide => a nascent peptidoglycan with D,D cross-links (meso-diaminopimelate containing) + D-alanine | cytosol | - | (bin_216_contig8_116006_117982_-) or (bin_216_contig2_124512_125846_+) or (bin_216_contig10_97517_99802_-) | -
RXN-16689 | a nascent peptidoglycan with D,D cross-links (meso-diaminopimelate containing) => a mature peptidoglycan with D,D cross-links (meso-diaminopimelate containing) + di-trans,octa-cis-undecaprenyl diphosphate + H+ | cytosol | - | - | -

Genes: bin_216_contig8_116006_117982_-, bin_216_contig10_97517_99802_-, bin_216_contig2_124512_125846_+